One subsystem of C_reinhardtii_iCre1355_auto (ankueken/concordant_complexes), a genome-scale metabolic model of Chlamydomonas reinhardtii: 14 reactions and 12 genes.

1. GDP-mannose 3,5-epimerase
   GDP-D-mannose <=> GDP-L-galactose  (cytosol)
   Genes: Cre01.g019250.t1.2

2. GDP-mannose 3,5-epimerase
   GDP-L-gulose <=> GDP-L-galactose  (cytosol)
   Genes: Cre01.g019250.t1.2

3. GDP-L-galactose phosphorylase
   GDP-L-galactose + Phosphate => alpha-D-Galactose 1-phosphate + GDP + H+  (cytosol)
   Genes: Cre13.g588150.t1.2

4. L-galactose-1-phosphate phosphohydrolase
   alpha-D-Galactose 1-phosphate + H2O => D-Galactose + Phosphate  (cytosol)
   Genes: Cre06.g278202.t1.1

5. L-galactose:NAD+ 1-oxidoreductase, EC 1.1.1.21
   D-Galactose + NAD+ => L-Galactono-1,4-lactone + H+ + NADH  (cytosol)
   Genes: Cre14.g630400.t1.2

6. GDP-mannose 3,5-epimerase
   GDP-D-mannose <=> GDP-L-gulose  (cytosol)
   Genes: Cre01.g019250.t1.2

7. UDP-glucuronate glucuronohydrolase
   H2O + UDP-D-glucuronate => D-Glucuronate + H+ + UDP  (cytosol)
   Genes: Cre07.g322884.t1.2 or Cre07.g322884.t2.1

8. L-Galactono-1,4-lactone:ferricytochrome-c oxidoreductase
   2 Ferricytochrome c + L-Galactono-1,4-lactone => Ascorbate + 2 Ferrocytochrome c + 3 H+  (mitochondria)
   Genes: Cre13.g567100.t1.1

9. NADH:monodehydroascorbate oxidoreductase
   2 Ascorbate + H+ + NAD+ <=> 2 Monodehydroascorbate + NADH  (mitochondria)
   Genes: Cre17.g712100.t1.2

10. Monodehydroascorbate lyase
   2 Monodehydroascorbate <=> Ascorbate + Dehydroascorbate + 2 H+  (mitochondria)

11. Ascorbate:ferricytochrome-c oxidoreductase
   Ascorbate + 2 Ferricytochrome c => Dehydroascorbate + 2 Ferrocytochrome c + 2 H+  (mitochondria)
   Genes: Cre13.g567100.t1.1

12. L-ascorbate:hydrogen-peroxide oxidoreductase
   Ascorbate + Hydrogen peroxide => Dehydroascorbate + 2 H2O  (mitochondria)
   Genes: Cre02.g087700.t1.2 or Cre06.g285150.t1.2

13. L-ascorbate:oxygen oxidoreductase, EC 1.10.3.3
   2 Ascorbate + O2 => 2 Dehydroascorbate + 2 H2O  (thylakoid Lumen)
   Genes: Cre01.g031500.t1.2

14. glutathione:dehydroascorbate oxidoreductase, EC 1.8.5.1
   Dehydroascorbate + 2 Reduced glutathione => Ascorbate + Oxidized glutathione  (thylakoid Lumen)
   Genes: Cre10.g456750.t1.2

Subsystem: Ascorbate and aldarate metabolism